ecoli_k12 (kshitijtandon/fisabio-gapseq-workshop): 2-methylcitrate cycle I
Organism: an organism or community that the file does not name
8 reactions and 7 genes.

1. (2S,3R)-3-hydroxybutane-1,2,3-tricarboxylate pyruvate-lyase (succinate-forming) (rxn00289_c0), EC 4.1.3.30
   Methylisocitrate ⇌ Pyruvate + Succinate  (cytosol)
   Genes: NP_414865.1

2. methyisocitrate lyase, mitochondrial (rxn09402_c0), EC 4.1.3.30
   2-Methylcitrate ⇌ Pyruvate + Succinate  (cytosol)
   Genes: NP_414865.1

3. Propanoate:CoA ligase (AMP-forming) (rxn00674_c0), EC 6.2.1.17
   ATP + CoA + Propionate → PPi + H+ + AMP + Propionyl-CoA  (cytosol)
   Genes: NP_414869.1 or NP_418493.1

4. propanoyl-CoA:oxaloacetate C-propanoyltransferase (thioester-hydrolysing, 1-carboxyethyl-forming) (rxn00679_c0), EC 2.3.3.5, 4.1.3.31
   H2O + Oxaloacetate + Propionyl-CoA → H+ + CoA + 2-Methylcitrate  (cytosol)
   Genes: NP_414867.1

5. 2-Hydroxybutane-1,2,3-tricarboxylate hydro-lyase (rxn03060_c0), EC 4.2.1.79
   2-Methylcitrate ⇌ H2O + cis-2-Methylaconitate  (cytosol)
   Genes: NP_414868.1

6. (2S,3R)-3-Hydroxybutane-1,2,3-tricarboxylate hydro-lyase (rxn03061_c0), EC 4.2.1.99
   Methylisocitrate ⇌ H2O + cis-2-Methylaconitate  (cytosol)
   Genes: NP_414660.1 or NP_415792.1

7. ATP:propanoate adenylyltransferase (rxn00986_c0), EC 6.2.1.17
   ATP + Propionate → PPi + Propionyladenylate  (cytosol)
   Genes: NP_414869.1 or NP_418493.1

8. Propionyladenylate:CoA propionyltransferase (rxn00675_c0), EC 6.2.1.17
   CoA + Propionyladenylate → H+ + AMP + Propionyl-CoA  (cytosol)
   Genes: NP_414869.1 or NP_418493.1

Genes: NP_414865.1, NP_414869.1, NP_418493.1, NP_414867.1, NP_414868.1, NP_414660.1, NP_415792.1